# DNA replication - Lacticaseibacillus paracasei Zhang
KEGG pathway lcz03030
Organism: Lacticaseibacillus paracasei Zhang (Prokaryotes > Bacteria > Bacilli > Lacticaseibacillus)
Projected from a reference pathway through KEGG orthologs, so not all of it need apply to this organism.
Class: Genetic Information Processing > Replication and repair

A complex network of interacting proteins and enzymes is required for DNA replication. Generally, DNA replication follows a multistep enzymatic pathway. At the DNA replication fork, a DNA helicase (DnaB or MCM complex) precedes the DNA synthetic machinery and unwinds the duplex parental DNA in cooperation with the SSB or RPA. On the leading strand, replication occurs continuously in a 5 to 3 direction, whereas on the lagging strand, DNA replication occurs discontinuously by synthesis and joining of short Okazaki fragments. In prokaryotes, the leading strand replication apparatus consists of a DNA polymerase (pol III core), a sliding clamp (beta), and a clamp loader (gamma delta complex). The DNA primase (DnaG) is needed to form RNA primers. Normally, during replication of the lagging-strand DNA template, an RNA primer is removed either by an RNase H or by the 5 to 3 exonuclease activity of DNA pol I, and the DNA ligase joins the Okazaki fragments. In eukaryotes, three DNA polymerases (alpha, delta, and epsilon) have been identified. DNA primase forms a permanent complex with DNA polymerase alpha. PCNA and RFC function as a clamp and a clamp loader. FEN 1 and RNase H1 remove the RNA from the Okazaki fragments and DNA ligase I joins the DNA.

## Genes
LCAZH_0949: DNA polymerase III subunit epsilon [K02342; EC 2.7.7.7]
LCAZH_1350: DNA polymerase III subunit alpha [K02337; EC 2.7.7.7]
LCAZH_1565: DNA polymerase III subunit alpha [K03763; EC 2.7.7.7]
LCAZH_2234: DNA polymerase III subunit gamma/tau [K02343; EC 2.7.7.7]
LCAZH_2227: DNA replication ATPase [K02341; EC 2.7.7.7]
LCAZH_1315: DNA polymerase III subunit delta [K02340; EC 2.7.7.7]
LCAZH_0002: DNA polymerase sliding clamp subunit [K02338; EC 2.7.7.7]
LCAZH_0121: replicative DNA helicase [K02314; EC 5.6.2.3]
LCAZH_1495: DNA primase [K02316; EC 2.7.7.101]
LCAZH_0011: single-stranded DNA-binding protein [K03111]
LCAZH_0013: single-stranded DNA-binding protein [K03111]
LCAZH_1451: ribonuclease HI [K03469; EC 3.1.26.4]
LCAZH_2615: RNase H with double-stranded RNA/RNA-DNA hybrid binding domain [K03469; EC 3.1.26.4]
LCAZH_1385: ribonuclease HII [K03470; EC 3.1.26.4]
LCAZH_1699: DNA polymerase [K02335; EC 2.7.7.7]
LCAZH_1033: NAD-dependent DNA ligase [K01972; EC 6.5.1.2]
